Biosynthesis of secondary metabolites - Brassica napus (rape) (part 4 of 7)
KEGG pathway bna01110
Organism: Brassica napus (rape) (Eukaryotes > Plants > Eudicots > Mustard family)
Derived from the reference map by orthology, which does not show that the pathway is active here.

Further reactions
  Acyl-carrier protein + Malonyl-CoA <=> Malonyl-[acyl-carrier protein]. Malonyl-CoA + Acyl-carrier protein <=> CoA + Malonyl-[acyl-carrier protein] (R01626, EC 2.3.1.39). Catalysed by [acyl-carrier-protein] S-malonyltransferase: 106348411, 106411252, 106451436, 125609415.
  Acetyl-CoA + Oxaloacetate <=> Citrate. ATP + Citrate + CoA <=> ADP + Orthophosphate + Acetyl-CoA + Oxaloacetate (R00352, EC 2.3.3.8). Catalysed by ATP citrate (pro-S)-lyase: 106362359, 106362424, 106365855, 106366575, 106378878, 106403002, 106412078, 106427418, 106452543, 106453154, 111197906, 111208859.
  Acetyl-CoA <=> Malonyl-CoA. ATP + Acetyl-CoA + HCO3- <=> ADP + Orthophosphate + Malonyl-CoA (R00742, EC 6.4.1.2). Catalysed by acetyl-CoA carboxylase, biotin carboxylase subunit: 106346212, 106350529, 106418201, 106420201; acetyl-CoA carboxylase carboxyl transferase subunit alpha: 106354758, 106354759, 106427748, 106438168, 106451057, 106451060; acetyl-CoA carboxylase carboxyl transferase subunit beta: accD (11542019); acetyl-CoA carboxylase biotin carboxyl carrier protein: 106354458, 106368252, 106368253, 106372160, 106423632, 106424680, 106424730, 106426876, 106431970, 106432607, 111204323, 111211003, 125584106; acetyl-CoA carboxylase / biotin carboxylase 1: 106349745, 106413885, 106418889, 125589046.
  Acetaldehyde <=> Acetate. Acetaldehyde + NAD+ + H2O <=> Acetate + NADH + H+ (R00710, EC 1.2.1.3). Catalysed by aldehyde dehydrogenase (NAD+): 106350219, 106356928, 106367573, 106371894, 106376343, 106385763, 106385764, 106396546, 106397452, 106401513, 106401674, 106402016, 106402141, 106408937, 106411109, 106411351, 106414927, 106436221, 106436226, 106448277, 106451630, 106452986, 111205211, 125577019, 125577085, 125583820, 125591517, 125594214, 125594840, 125609217; aldehyde dehydrogenase family 7 member A1: 106377328, 106443300.
  Acetate <=> Acetyl-CoA. ATP + Acetate + CoA <=> AMP + Diphosphate + Acetyl-CoA (R00235, EC 6.2.1.1). Catalysed by acetyl-CoA synthetase: 106420757, 106446375; acetate/butyrate---CoA ligase: 106401277, 106452074.
  Propanoyl-CoA + Acetyl-CoA <=> 2-Methylacetoacetyl-CoA. Propanoyl-CoA + Acetyl-CoA <=> CoA + 2-Methylacetoacetyl-CoA (R00927, EC 2.3.1.16). Catalysed by acetyl-CoA acyltransferase 1: 106377104, 106377106, 106382478, 106388024, 106401070, 106403192, 106424343, 106437788, 106447138, 111199887, 125585841.
  cis-beta-D-Glucosyl-2-hydroxycinnamate <=> cis-2-Hydroxycinnamate. cis-beta-D-Glucosyl-2-hydroxycinnamate + H2O <=> cis-2-Hydroxycinnamate + D-Glucose (R04998, EC 3.2.1.21). Catalysed by beta-glucosidase: 106346577, 106347125, 106353132, 106353640, 106355612, 106356759, 106359727, 106368404, 106368405, 106368407, 106368408, 106375305, 106375306, 106376373, 106376923, 106379740, 106391008, 106391086, 106391159, 106391383, 106391800, 106392344, 106392351, 106392366, 106392489, 106394900, 106394955, 106394971, 106395827, 106396370, 106396396, 106396737, 106396850, 106396851, 106397871, 106399638, 106401743, 106402257, 106403844, 106408403, 106409007, 106410571, 106411064, 106412061, 106412194, 106415266, 106415267, 106420486, 106420487, 106422467, 106423114, 106425552, 106426237, 106427388, 106427892, 106429220, 106429228, 106429256, 106429289, 106433092, 106435893, 106435908, 106438338, 106439208, 106444967, 106444968, 106445112, 106445113, 106445114, 106446946, 106446949, 106450236, 106450792, 106452829, 106454579, 106454945, 111199811, 111206403, 111213181, 111215195, 111215427, 111215955, 125579152, 125594292, 125609106; beta-glucosidase: 106347568, 106347569, 106352732, 106352733, 106352738, 106355648, 106358542, 106371702, 106374986, 106376363, 106376371, 106376413, 106382995, 106386981, 106413118, 106419470, 106421218, 106425725, 106428191, 106434981, 106440633; beta-glucosidase: 106347230, 106347238, 106347900, 106376279, 106376873, 106389053, 106389054, 106398933, 106400683, 106400684, 106420998, 111197881, 111201524, 111215871.
  trans-Cinnamate <=> Cinnamoyl-CoA. ATP + trans-Cinnamate + CoA <=> AMP + Diphosphate + Cinnamoyl-CoA (R02255, EC 6.2.1.12). Catalysed by 4-coumarate--CoA ligase: 106349075, 106364455, 106389369, 106397021, 106397425, 106405347, 106426291, 106439660, 106451642, 111212921, 125603081, 125608796, 125608797, 125609511.
  Cinnamoyl-CoA <=> p-Coumaroyl-CoA. Cinnamoyl-CoA + [Reduced NADPH---hemoprotein reductase] + Oxygen <=> p-Coumaroyl-CoA + [Oxidized NADPH---hemoprotein reductase] + H2O (R08815, EC 1.14.14.91). Catalysed by trans-cinnamate 4-monooxygenase: 106348398, 106348399, 106387868, 106387869, 106437590, 106437591, 106446415, 106451418, 111205796, 125574765, 125608065.
  p-Coumaroyl-CoA <=> p-Coumaroyl quinic acid. p-Coumaroyl-CoA + Quinate <=> CoA + p-Coumaroyl quinic acid (R07432, EC 2.3.1.133). Catalysed by shikimate O-hydroxycinnamoyltransferase: 106374616, 106380692, 106387187, 106387188, 106387189, 106387190, 106395458, 106395585, 106396668, 106405249, 106426290, 106430971, 106435490, 106435508, 106436771, 106436791, 106446740.
  p-Coumaroyl quinic acid <=> Chlorogenate. p-Coumaroyl quinic acid + [Reduced NADPH---hemoprotein reductase] + Oxygen <=> Chlorogenate + [Oxidized NADPH---hemoprotein reductase] + H2O (R04342, EC 1.14.14.96). Catalysed by 5-O-(4-coumaroyl)-D-quinate 3'-monooxygenase: 106352767, 106386334, 106391625, 106395719, 106431114, 106438010, 106454525.
  Caffeoyl-CoA <=> Chlorogenate. Caffeoyl-CoA + Quinate <=> CoA + Chlorogenate (R01945, EC 2.3.1.133). Catalysed by shikimate O-hydroxycinnamoyltransferase: 106374616, 106380692, 106387187, 106387188, 106387189, 106387190, 106395458, 106395585, 106396668, 106405249, 106426290, 106430971, 106435490, 106435508, 106436771, 106436791, 106446740.
  Caffeoyl-CoA <=> Eriodictyol chalcone. Caffeoyl-CoA + 3 Malonyl-CoA <=> Eriodictyol chalcone + 4 CoA + 3 CO2 (R07988, EC 2.3.1.74). Catalysed by chalcone synthase: 106367233, 106372253, 106378767, 106381815, 106382265, 106382267, 106425116, 106426632, 106431192, 111204286, 125579034.
  N1,N5,N10-Tricoumaroyl spermidine <=> N1,N5,N10-Tricaffeoyl spermidine (R08984, EC 1.14.13.-). Catalysed by cytochrome P450 family 98 subfamily A8: 106383607, 106405584, 106449647.
  N1,N5,N10-Triferuloyl spermidine <=> N1,N5,N10-Tri(hydroxyferuloyl) spermidine (R08986, EC 1.14.13.-). Catalysed by cytochrome P450 family 98 subfamily A8: 106383607, 106405584, 106449647.
  Very-long-chain acyl-CoA + Malonyl-CoA <=> Very-long-chain 3-oxoacyl-CoA. Very-long-chain acyl-CoA + Malonyl-CoA <=> Very-long-chain 3-oxoacyl-CoA + CO2 + CoA (R10825, EC 2.3.1.199). Catalysed by 3-ketoacyl-CoA synthase: 106346389, 106346958, 106347166, 106352540, 106353851, 106355437, 106355538, 106357031, 106358599, 106358934, 106361027, 106362262, 106368542, 106368911, 106369093, 106370893, 106370937, 106372504, 106377352, 106380100, 106393913, 106393937, 106395059, 106397919, 106398164, 106399886, 106400507, 106400658, 106400786, 106400927, 106401381, 106401721, 106405146, 106405329, 106409944, 106410302, 106410339, 106410639, 106411044, 106411081, 106414954, 106415382, 106415649, 106419344, 106420818, 106420826, 106422802, 106425065, 106425270, 106433109, 106433219, 106433680, 106434458, 106440638, 106441129, 106443150, 106444250, 106446788, 106446887, 106446923, 106448444, 106450479, 106451725, 125591573.
  Malonyl-CoA <=> Dodecanoyl-[acyl-carrier protein]. Malonyl-CoA + Acetyl-CoA <=> Dodecanoyl-[acyl-carrier protein] (R11671). Catalysed by 3-oxoacyl-[acyl-carrier protein] reductase: 106358076, 106359238, 106361756, 106367337, 106368664, 106394006, 106394670, 106398603, 106401718, 106425465, 106431317, 106433075, 106435371, 106445301, 106445302, 106447907, 106447908, 111200096, 125587891, 125593080; enoyl-[acyl-carrier protein] reductase I: 106357744, 106389421, 106408924, 106411242, 106418332, 106439776, 106439777; [acyl-carrier-protein] S-malonyltransferase: 106348411, 106411252, 106451436, 125609415.
  4-Hydroxybenzoate + all-trans-Nonaprenyl diphosphate <=> 3-Nonaprenyl-4-hydroxybenzoate. all-trans-Nonaprenyl diphosphate + 4-Hydroxybenzoate <=> Diphosphate + 3-Nonaprenyl-4-hydroxybenzoate (R07273, EC 2.5.1.39). Catalysed by 4-hydroxybenzoate polyprenyltransferase: 106376325, 106438455, 111207886.
  (9Z,12Z,15Z)-Octadecatrienoic acid <=> 9(S)-HPOT. (9Z,12Z,15Z)-Octadecatrienoic acid + Oxygen <=> 9(S)-HPOT (R07864, EC 1.13.11.12). Catalysed by lipoxygenase: 106353334, 106353868, 106358574, 106361173, 106377836, 106380861, 106380862, 106381296, 106383072, 106383749, 106387621, 106392120, 106396874, 106406325, 106406326, 106406355, 106410673, 106430278, 106446190, 111207131, 111211798, 125578565, 125585696.
  9(S)-HPOT <=> 9,10-EOT. 9(S)-HPOT <=> 9,10-EOT + H2O (R07865, EC 4.2.1.92). Catalysed by hydroperoxide dehydratase: 106367432, 106429839, 106446378, 106446379.
  9(S)-HPOT <=> 3,6-Nonadienal + 9-Oxononanoic acid. 9(S)-HPOT <=> 9-Oxononanoic acid + 3,6-Nonadienal (R07868). Catalysed by hydroperoxide lyase: 106401118, 106440044, 106445807.
  (9Z,12Z,15Z)-Octadecatrienoic acid <=> 2(R)-HPOT. (9Z,12Z,15Z)-Octadecatrienoic acid + Oxygen <=> 2(R)-HPOT (R12775, EC 1.13.11.92). Catalysed by fatty acid alpha-dioxygenase: 106354295, 106381357, 106399154, 106406119, 106406278, 106430143, 106434296, 106453030.
  13(S)-HPOT <=> 3-Hexenal + 12-Oxo-9(Z)-dodecenoic acid. 13(S)-HPOT <=> 12-Oxo-9(Z)-dodecenoic acid + 3-Hexenal (R07870). Catalysed by hydroperoxide lyase: 106401118, 106440044, 106445807.
  3-Hexenal <=> 3-Hexenol. 3-Hexenal + NADH + H+ <=> 3-Hexenol + NAD+ (R10783, EC 1.1.1.1). Catalysed by alcohol dehydrogenase class-P: 106364570, 106365966, 106382616, 106404244, 106426434, 106430838, 111208897, 106354628, 106356941, 106386015, 106392161, 106444373.
  3-Hexenol <=> (3Z)-Hex-3-en-1-yl acetate. Acetyl-CoA + 3-Hexenol <=> (3Z)-Hex-3-en-1-yl acetate + CoA (R09631, EC 2.3.1.195). Catalysed by (Z)-3-hexen-1-ol acetyltransferase: 106450540.
  L-Phenylalanine <=> (E)-Phenylacetaldoxime. L-Phenylalanine + 2 Oxygen + 2 [Reduced NADPH---hemoprotein reductase] <=> (E)-Phenylacetaldoxime + 2 [Oxidized NADPH---hemoprotein reductase] + CO2 + 3 H2O (R09578, EC 1.14.14.40). Catalysed by phenylalanine N-monooxygenase: 106419211, 106422714, 106444566.
  Mandelonitrile <=> Hydrogen cyanide. Mandelonitrile <=> Hydrogen cyanide + Benzaldehyde (R01767, EC 4.1.2.10). Catalysed by (R)-mandelonitrile lyase: 106354249, 106381275, 106404872; (R)-mandelonitrile lyase: 106372481, 106402693.
  L-Cysteine + Hydrogen cyanide <=> 3-Cyano-L-alanine. L-Cysteine + Hydrogen cyanide <=> Hydrogen sulfide + 3-Cyano-L-alanine (R03524, EC 4.4.1.9). Catalysed by L-3-cyanoalanine synthase/ cysteine synthase: 106393304, 106396803, 106415606, 106415702, 106415710, 106444997.
  3-Cyano-L-alanine <=> L-Aspartate. 3-Cyano-L-alanine + 2 H2O <=> L-Aspartate + Ammonia (R00486, EC 3.5.5.4). Catalysed by beta-cyano-L-alanine hydratase/nitrilase: 106384710, 106427339.
  L-Aspartate <=> Oxaloacetate. L-Aspartate + 2-Oxoglutarate <=> Oxaloacetate + L-Glutamate (R00355, EC 2.6.1.1). Catalysed by aspartate aminotransferase, chloroplastic: 106371888, 106407350, 106423385, 106453582, 125609243; aspartate aminotransferase, cytoplasmic: 106355381, 106364273, 106367866, 106368856, 106371800, 106380752, 106394680, 106399916, 106399919, 106425823, 106429959, 106430231, 106446623, 106448593, 125593388; aspartate aminotransferase, mitochondrial: 106348365, 106406282, 106451368.
  Oxaloacetate <=> Phosphoenolpyruvate. ATP + Oxaloacetate <=> ADP + Phosphoenolpyruvate + CO2 (R00341, EC 4.1.1.49). Catalysed by phosphoenolpyruvate carboxykinase (ATP): 106348105, 106348189, 106382945, 106398503, 106407681, 106426236, 106426853, 106436992, 125588937.
  Pyruvate <=> Phosphoenolpyruvate. ATP + Pyruvate <=> ADP + Phosphoenolpyruvate (R00200, EC 2.7.1.40). Catalysed by pyruvate kinase: 106347929, 106348232, 106363521, 106366266, 106367797, 106367920, 106375299, 106382909, 106384951, 106384952, 106385030, 106387433, 106387436, 106389138, 106391648, 106401932, 106405577, 106405578, 106409240, 106410899, 106412919, 106418357, 106419319, 106420600, 106431311, 106437660, 106443236, 106443878, 106445600, 106447777, 106449193, 106449194, 106450341, 106451887, 106452438, 106453663, 106453758, 111197915, 111198552, 111203631, 111211780, 111212274, 111213209, 111214200, 125585275, 125592315, 125608738, 125608904, 125609159.
  Pyruvate <=> Acetyl-CoA. Pyruvate + CoA + NAD+ <=> Acetyl-CoA + CO2 + NADH + H+ (R00209, EC 1.2.1.104). Catalysed by pyruvate dehydrogenase E1 component subunit alpha: 106347227, 106352549, 106367599, 106370897, 106371042, 106372897, 106376756, 106377350, 106396486, 106400475, 106400477, 106429559, 106433401, 106450194, 125575234, 125576506; pyruvate dehydrogenase E1 component subunit beta: 106346079, 106361169, 106361600, 106362438, 106366390, 106367361, 106372077, 106375942, 106387520, 106387901, 106406527; dihydrolipoyl dehydrogenase: 106346399, 106358154, 106406428, 106418392, 106439448, 106446625, 106452089, 111207106, 111213442, 125574820, 125574907; pyruvate dehydrogenase E2 component (dihydrolipoyllysine-residue acetyltransferase): 106345655, 106345762, 106348460, 106349412, 106367039, 106382003, 106389162, 106390448, 106390709, 106390711, 106416141, 106418616, 106445677, 106448576, 111213384, 125609061.
  (E)-Phenylacetaldoxime <=> S-(Phenylacetothiohydroximoyl)-L-cysteine. (E)-Phenylacetaldoxime + L-Cysteine + NADPH + Oxygen + H+ <=> S-(Phenylacetothiohydroximoyl)-L-cysteine + NADP+ + 2 H2O (R10670, EC 1.14.14.45). Catalysed by aromatic aldoxime N-monooxygenase: 106361266, 106372082.
  S-(Phenylacetothiohydroximoyl)-L-cysteine <=> Phenylacetothiohydroximate. S-(Phenylacetothiohydroximoyl)-L-cysteine + H2O <=> Phenylacetothiohydroximate + Pyruvate + Ammonia (R08654, EC 4.4.1.-). Catalysed by S-alkyl-thiohydroximate lyase SUR1: 106357545, 106380686, 106447113.
  Phenylacetothiohydroximate <=> Benzyl-desulfoglucosinolate. UDP-glucose + Phenylacetothiohydroximate <=> UDP + Desulfoglucotropeolin (R03213, EC 2.4.1.195). Catalysed by N-hydroxythioamide S-beta-glucosyltransferase: 106367591, 111202980.
  Benzyl-desulfoglucosinolate <=> Glucotropaeolin. 3'-Phosphoadenylyl sulfate + Desulfoglucotropeolin <=> Adenosine 3',5'-bisphosphate + Glucotropaeolin (R03214, EC 2.8.2.24). Catalysed by aromatic desulfoglucosinolate sulfotransferase: 106354366, 106381367, 106415773, 111199316.
  Links Glucotropaeolin and Phenyl-N-(sulfonatooxy)methanimidothioate. Glucotropaeolin + H2O <=> Phenyl-N-(sulfonatooxy)methanimidothioate + D-Glucose (R13779). Catalysed by myrosinase: 106353837, 106359486, 106360622, 106363850, 106366548, 106367375, 106378911, 106382308, 106382545, 106382659, 106382660, 106382674, 106397816, 106410978, 106430589, 106430598, 106432965, 106432966, 106432973, 106433624, 106435436, 106438812, 106453369, 106453759, 106453761, 106453838, 106455004, 111201944, 111212323, 111213144, 125574779, 125577248, 125577249, 125577250, 125577779, 125580880, 125580882, 125580888, 125581873, 125581875, 125583511, 125583512, 125583513, 125592611, 125592612, 125594562, 125598080, 125600057, 125600059, 125605298, 125605300, 125609229.
  Links Phenyl-N-(sulfonatooxy)methanimidothioate and Phenylacetonitrile. Phenyl-N-(sulfonatooxy)methanimidothioate <=> Phenylacetonitrile + Sulfate + Sulfur (R13795). Catalysed by thiohydroximate-O-sulfate sulfate/sulfur-lyase (nitrile-forming): 106381025, 106428949, 106428974, 106452130, 106452131, 106454060, 111198713, 111203366.
  L-Phenylalanine <=> N-Hydroxy-L-phenylalanine. L-Phenylalanine + Oxygen + [Reduced NADPH---hemoprotein reductase] <=> N-Hydroxy-L-phenylalanine + [Oxidized NADPH---hemoprotein reductase] + H2O (R09579, EC 1.14.14.40). Catalysed by phenylalanine N-monooxygenase: 106419211, 106422714, 106444566.
  N-Hydroxy-L-phenylalanine <=> N,N-Dihydroxy-L-phenylalanine. N-Hydroxy-L-phenylalanine + Oxygen + [Reduced NADPH---hemoprotein reductase] <=> N,N-Dihydroxy-L-phenylalanine + [Oxidized NADPH---hemoprotein reductase] + H2O (R09580, EC 1.14.14.40). Catalysed by phenylalanine N-monooxygenase: 106419211, 106422714, 106444566.
  N,N-Dihydroxy-L-phenylalanine <=> (E)-Phenylacetaldoxime. N,N-Dihydroxy-L-phenylalanine <=> (E)-Phenylacetaldoxime + CO2 + H2O (R09581, EC 1.14.14.40). Catalysed by phenylalanine N-monooxygenase: 106419211, 106422714, 106444566.
  Caffeate <=> Caffeoyl-CoA. ATP + Caffeate + CoA <=> AMP + Diphosphate + Caffeoyl-CoA (R01943, EC 6.2.1.12). Catalysed by 4-coumarate--CoA ligase: 106349075, 106364455, 106389369, 106397021, 106397425, 106405347, 106426291, 106439660, 106451642, 111212921, 125603081, 125608796, 125608797, 125609511.
  Caffeate <=> Ferulate. S-Adenosyl-L-methionine + Caffeate <=> S-Adenosyl-L-homocysteine + Ferulate (R03366, EC 2.1.1.68). Catalysed by caffeic acid 3-O-methyltransferase / acetylserotonin O-methyltransferase / flavone 3'-O-methyltransferase: 106356003, 106373206, 106374490, 106383910, 106385406, 106392944, 106409594, 106418605, 106432400, 106434499, 106434512, 106437132, 106437143, 106437536, 106444684, 111205367.
  Ferulate <=> Feruloyl-CoA. ATP + Ferulate + CoA <=> AMP + Diphosphate + Feruloyl-CoA (R02194, EC 6.2.1.12). Catalysed by 4-coumarate--CoA ligase: 106349075, 106364455, 106389369, 106397021, 106397425, 106405347, 106426291, 106439660, 106451642, 111212921, 125603081, 125608796, 125608797, 125609511.
  5-Hydroxyferuloyl-CoA <=> 5-Hydroxyconiferaldehyde. 5-Hydroxyferuloyl-CoA + NADPH + H+ <=> 5-Hydroxyconiferaldehyde + CoA + NADP+ (R06569, EC 1.2.1.44). Catalysed by cinnamoyl-CoA reductase: 106346798, 106354822, 106367088, 106381558, 106396237, 106414831, 106429710, 106430708.
  5-Hydroxyconiferaldehyde <=> 5-Hydroxyconiferyl alcohol. 5-Hydroxyconiferaldehyde + NADPH + H+ <=> 5-Hydroxyconiferyl alcohol + NADP+ (R06570, EC 1.1.1.195). Catalysed by cinnamyl-alcohol dehydrogenase: 106349511, 106357035, 106365960, 106377215, 106388897, 106393959, 106394935, 106400136, 106406352, 106406358, 106410867, 106412280, 106428381, 106439604, 106441131, 111204707, 111208207, 111213950; cinnamyl-alcohol dehydrogenase: 106349201, 106367240, 106396240, 106407151, 106422030, 106447215, 106447292, 125576459, 125600619, 125609340.
  5-Hydroxyconiferyl alcohol <=> Sinapyl alcohol. 5-Hydroxyconiferyl alcohol + S-Adenosyl-L-methionine <=> Sinapyl alcohol + S-Adenosyl-L-homocysteine (R06577, EC 2.1.1.68). Catalysed by caffeic acid 3-O-methyltransferase / acetylserotonin O-methyltransferase / flavone 3'-O-methyltransferase: 106356003, 106373206, 106374490, 106383910, 106385406, 106392944, 106409594, 106418605, 106432400, 106434499, 106434512, 106437132, 106437143, 106437536, 106444684, 111205367.
  Sinapyl alcohol <=> Syringyl lignin (R03919, EC 1.11.1.7). Catalysed by peroxidase: 106345263, 106345704, 106347437, 106347862, 106347881, 106347962, 106348078, 106349188, 106351645, 106351888, 106351920, 106351921, 106352007, 106352321, 106353745, 106354161, 106356172, 106356207, 106356543, 106356652, 106357093, 106357174, 106357356, 106360917, 106360918, 106361099, 106361612, 106362760, 106363975, 106364076, 106364174, 106364375, 106364444, 106364610, 106364743, 106364824, 106364984, 106365141, 106367227, 106367592, 106368671, 106368738, 106369147, 106369164, 106369223, 106369225, 106369783, 106369846, 106370045, 106370131, 106370132, 106370453, 106370456, 106370829, 106371075, 106371076, 106371139, 106371591, 106371780, 106372135, 106372140, 106372235, 106372244, 106372952, 106374260, 106374320, 106375482, 106375622, 106376062, 106376069, 106376204, 106376694, 106376695, 106376904, 106377689, 106378952, 106379205, 106379206, 106379215, 106379250, 106379638, 106379684, 106380196, 106380232, 106380242, 106380254, 106380265, 106380276, 106381001, 106381085, 106381437, 106381638, 106381647, 106381818, 106382151, 106383747, 106384338, 106385033, 106385873, 106386290, 106386691, 106391465, 106391502, 106391590, 106392662, 106393118, 106394298, 106394722, 106394859, 106395223, 106395614, 106396284, 106397121, 106397323, 106397920, 106398523, 106399869, 106399940, 106400072, 106400076, 106402043, 106402051, 106402235, 106402368, 106402879, 106402880, 106403148, 106403164, 106404708, 106404880, 106404936, 106405082, 106407007, 106407654, 106409336, 106409379, 106409745, 106409861, 106410063, 106410977, 106411182, 106411786, 106411914, 106412137, 106413495, 106414500, 106416499, 106417473, 106417728, 106417749, 106418047, 106418680, 106419020, 106419094, 106419225, 106420000, 106420046, 106420069, 106420072, 106420404, 106422050, 106422139, 106422351, 106422697, 106423244, 106423697, 106423840, 106425524, 106425750, 106425838, 106425854, 106425864, 106426871, 106427253, 106428441, 106429918, 106430532, 106431206, 106431410, 106432511, 106432696, 106433084, 106433547, 106435027, 106435511, 106435636, 106435766, 106436114, 106436115, 106436473, 106436645, 106440671, 106440867, 106441062, 106441230, 106442977, 106442978, 106443558, 106443589, 106443611, 106443612, 106443747, 106443752, 106443875, 106443905, 106444068, 106444069, 106444070, 106444399, 106444626, 106444726, 106444911, 106444912, 106446130, 106447397, 106447672, 106447805, 106448154, 106449000, 106449128, 106449199, 106449371, 106449535, 106450296, 106450340, 106453998, 106454748, 106454854, 111197941, 111198839, 111199508, 111201287, 111201481, 111202982, 111205063, 111205825, 111205886, 111207238, 111213093, 111213385, 111213387, 111213831, 111214600, 111214601, 111214692, 125575326, 125576182, 125577772, 125577868, 125580501, 125582430, 125585467, 125585707, 125587591, 125589241, 125589270, 125589997, 125593022, 125593190, 125607987, 125608259, 125609025, 125609855; peroxiredoxin 6: 106360598, 106451802.
  5-Hydroxyferuloyl-CoA <=> Sinapoyl-CoA. 5-Hydroxyferuloyl-CoA + S-Adenosyl-L-methionine <=> Sinapoyl-CoA + S-Adenosyl-L-homocysteine (R06578, EC 2.1.1.104). Catalysed by caffeoyl-CoA O-methyltransferase: 106353993, 106357144, 106359564, 106361053, 106361078, 106361880, 106381122, 106381124, 106381125, 106390077, 106390078, 106392316, 106392328, 106401934, 106402264, 106404607, 106414501, 106414755, 106436705, 106441142, 106444299, 111199791, 111214450.
  Feruloyl-CoA <=> 6-Hydroxyferuloyl-CoA. Feruloyl-CoA + 2-Oxoglutarate + Oxygen <=> 6-Hydroxyferuloyl-CoA + Succinate + CO2 (R11549, EC 1.14.11.61). Catalysed by feruloyl-CoA 6-hydroxylase: 106345852, 106351698, 106387021, 106395905, 106440607, 106452295.
  Scopoletin <=> Scopolin. UDP-glucose + Scopoletin <=> UDP + Scopolin (R03594, EC 2.4.1.128). Catalysed by scopoletin glucosyltransferase: 106354478, 106357987, 106358083, 106358242, 106361047, 106361070, 106379795, 106392383, 106425877, 106437081, 106438569, 106438571, 106438572, 106438574, 106444259, 106445644, 106445645, 106445646, 111207824.
  Scopoletin <=> Fraxetin. Scopoletin + 2-Oxoglutarate + Oxygen <=> Fraxetin + Succinate + CO2 (R12222, EC 1.14.11.60). Catalysed by scopoletin 8-hydroxylase: 106345421, 106375087, 106375542, 106382146, 106386876, 106400351.
  Fraxetin <=> Sideretin. Fraxetin + [Reduced NADPH---hemoprotein reductase] + Oxygen <=> Sideretin + [Oxidized NADPH---hemoprotein reductase] + H2O (R12223, EC 1.14.14.164). Catalysed by fraxetin 5-hydroxylase: 106390013, 106449600.
  Ferulate <=> 5-Hydroxyferulic acid. Ferulate + NADPH + H+ + Oxygen <=> 5-Hydroxyferulic acid + NADP+ + H2O (R07440, EC 1.14.13.-). Catalysed by ferulate-5-hydroxylase: 106349492, 106350027, 106369989, 106408604, 106410739, 106448204, 106451620, 111207882.
  5-Hydroxyferulic acid <=> Sinapate. S-Adenosyl-L-methionine + 5-Hydroxyferulic acid <=> S-Adenosyl-L-homocysteine + Sinapate (R02379, EC 2.1.1.68). Catalysed by caffeic acid 3-O-methyltransferase / acetylserotonin O-methyltransferase / flavone 3'-O-methyltransferase: 106356003, 106373206, 106374490, 106383910, 106385406, 106392944, 106409594, 106418605, 106432400, 106434499, 106434512, 106437132, 106437143, 106437536, 106444684, 111205367.
  Sinapate <=> Sinapoyl-CoA. ATP + Sinapate + CoA <=> AMP + Diphosphate + Sinapoyl-CoA (R02221, EC 6.2.1.12). Catalysed by 4-coumarate--CoA ligase: 106349075, 106364455, 106389369, 106397021, 106397425, 106405347, 106426291, 106439660, 106451642, 111212921, 125603081, 125608796, 125608797, 125609511.
  Sinapate <=> 1-O-Sinapoyl-beta-D-glucose. UDP-glucose + Sinapate <=> UDP + 1-O-Sinapoyl-beta-D-glucose (R02380, EC 2.4.1.120). Catalysed by sinapate 1-glucosyltransferase: 106406691, 106439608, 106440040, 106445998, 106446869, 106454906.
  5-Hydroxyferulic acid <=> 5-Hydroxyferuloyl-CoA. 5-Hydroxyferulic acid + CoA + ATP <=> 5-Hydroxyferuloyl-CoA + AMP + Diphosphate (R06583, EC 6.2.1.12). Catalysed by 4-coumarate--CoA ligase: 106349075, 106364455, 106389369, 106397021, 106397425, 106405347, 106426291, 106439660, 106451642, 111212921, 125603081, 125608796, 125608797, 125609511.
  3,4-Dihydroxy-L-phenylalanine <=> Dopamine. 3,4-Dihydroxy-L-phenylalanine <=> Dopamine + CO2 (R02080, EC 4.1.1.25, 4.1.1.28). Catalysed by tyrosine decarboxylase: 106401881, 111206442; aromatic-L-amino-acid/L-tryptophan decarboxylase: 106357568, 106357570, 106365219, 106365245, 106365308, 106387342, 106445398.
  Dopamine <=> 3,4-Dihydroxyphenylacetaldehyde. Dopamine + H2O + Oxygen <=> 3,4-Dihydroxyphenylacetaldehyde + Ammonia + Hydrogen peroxide (R04300, EC 1.4.3.21). Catalysed by primary-amine oxidase: 106355105, 106365391, 106370761, 106377306, 106388276, 106390213, 106391724, 106396627, 106396908, 106398096, 106402089, 106421435, 106428169, 106439680, 106447582.
  L-Tyrosine <=> 3-(4-Hydroxyphenyl)pyruvate. L-Tyrosine + 2-Oxoglutarate <=> 3-(4-Hydroxyphenyl)pyruvate + L-Glutamate (R00734, EC 2.6.1.1, 2.6.1.5, 2.6.1.9). Catalysed by aspartate aminotransferase, chloroplastic: 106371888, 106407350, 106423385, 106453582, 125609243; tyrosine aminotransferase: 106355922, 106363727, 106368591, 106373574, 106374529, 106380945, 106381241, 106381242, 106384874, 106388375, 106390270, 106390999, 106393013, 106399847, 106407706, 106407707, 106413506, 106415857, 106438199, 106438398, 106440999, 111197947, 125605521; histidinol-phosphate aminotransferase: 106354183, 106376811, 106395488, 106395902; aspartate aminotransferase, cytoplasmic: 106355381, 106364273, 106367866, 106368856, 106371800, 106380752, 106394680, 106399916, 106399919, 106425823, 106429959, 106430231, 106446623, 106448593, 125593388; aspartate aminotransferase, mitochondrial: 106348365, 106406282, 106451368; bifunctional aspartate aminotransferase and glutamate/aspartate-prephenate aminotransferase: 106368705, 106375928, 106411660, 106446400.
  L-Tyrosine <=> Tyramine. L-Tyrosine <=> Tyramine + CO2 (R00736, EC 4.1.1.25, 4.1.1.28). Catalysed by tyrosine decarboxylase: 106401881, 111206442; aromatic-L-amino-acid/L-tryptophan decarboxylase: 106357568, 106357570, 106365219, 106365245, 106365308, 106387342, 106445398.
  Caffeic aldehyde <=> Caffeoyl-CoA. Caffeic aldehyde + CoA + NADP+ <=> Caffeoyl-CoA + NADPH + H+ (R01941, EC 1.2.1.44). Catalysed by cinnamoyl-CoA reductase: 106346798, 106354822, 106367088, 106381558, 106396237, 106414831, 106429710, 106430708.
  Caffeic aldehyde <=> Caffeyl alcohol. Caffeic aldehyde + NADPH + H+ <=> Caffeyl alcohol + NADP+ (R06571, EC 1.1.1.195). Catalysed by cinnamyl-alcohol dehydrogenase: 106349511, 106357035, 106365960, 106377215, 106388897, 106393959, 106394935, 106400136, 106406352, 106406358, 106410867, 106412280, 106428381, 106439604, 106441131, 111204707, 111208207, 111213950.
  Caffeyl alcohol <=> Coniferyl alcohol. Caffeyl alcohol + S-Adenosyl-L-methionine <=> Coniferyl alcohol + S-Adenosyl-L-homocysteine (R06575, EC 2.1.1.68). Catalysed by caffeic acid 3-O-methyltransferase / acetylserotonin O-methyltransferase / flavone 3'-O-methyltransferase: 106356003, 106373206, 106374490, 106383910, 106385406, 106392944, 106409594, 106418605, 106432400, 106434499, 106434512, 106437132, 106437143, 106437536, 106444684, 111205367.
  Coniferyl alcohol <=> Coniferin. UDP-glucose + Coniferyl alcohol <=> UDP + Coniferin (R02594, EC 2.4.1.111). Catalysed by coniferyl-alcohol glucosyltransferase: 106351495, 106351951, 106356156, 106356363, 106357659, 106364155, 106369801, 106374573, 106376570, 106395122, 106425653, 106425662, 106440007, 106444312.
  Coniferyl alcohol <=> Guaiacyl lignin (R02596, EC 1.11.1.7). Catalysed by peroxidase: 106345263, 106345704, 106347437, 106347862, 106347881, 106347962, 106348078, 106349188, 106351645, 106351888, 106351920, 106351921, 106352007, 106352321, 106353745, 106354161, 106356172, 106356207, 106356543, 106356652, 106357093, 106357174, 106357356, 106360917, 106360918, 106361099, 106361612, 106362760, 106363975, 106364076, 106364174, 106364375, 106364444, 106364610, 106364743, 106364824, 106364984, 106365141, 106367227, 106367592, 106368671, 106368738, 106369147, 106369164, 106369223, 106369225, 106369783, 106369846, 106370045, 106370131, 106370132, 106370453, 106370456, 106370829, 106371075, 106371076, 106371139, 106371591, 106371780, 106372135, 106372140, 106372235, 106372244, 106372952, 106374260, 106374320, 106375482, 106375622, 106376062, 106376069, 106376204, 106376694, 106376695, 106376904, 106377689, 106378952, 106379205, 106379206, 106379215, 106379250, 106379638, 106379684, 106380196, 106380232, 106380242, 106380254, 106380265, 106380276, 106381001, 106381085, 106381437, 106381638, 106381647, 106381818, 106382151, 106383747, 106384338, 106385033, 106385873, 106386290, 106386691, 106391465, 106391502, 106391590, 106392662, 106393118, 106394298, 106394722, 106394859, 106395223, 106395614, 106396284, 106397121, 106397323, 106397920, 106398523, 106399869, 106399940, 106400072, 106400076, 106402043, 106402051, 106402235, 106402368, 106402879, 106402880, 106403148, 106403164, 106404708, 106404880, 106404936, 106405082, 106407007, 106407654, 106409336, 106409379, 106409745, 106409861, 106410063, 106410977, 106411182, 106411786, 106411914, 106412137, 106413495, 106414500, 106416499, 106417473, 106417728, 106417749, 106418047, 106418680, 106419020, 106419094, 106419225, 106420000, 106420046, 106420069, 106420072, 106420404, 106422050, 106422139, 106422351, 106422697, 106423244, 106423697, 106423840, 106425524, 106425750, 106425838, 106425854, 106425864, 106426871, 106427253, 106428441, 106429918, 106430532, 106431206, 106431410, 106432511, 106432696, 106433084, 106433547, 106435027, 106435511, 106435636, 106435766, 106436114, 106436115, 106436473, 106436645, 106440671, 106440867, 106441062, 106441230, 106442977, 106442978, 106443558, 106443589, 106443611, 106443612, 106443747, 106443752, 106443875, 106443905, 106444068, 106444069, 106444070, 106444399, 106444626, 106444726, 106444911, 106444912, 106446130, 106447397, 106447672, 106447805, 106448154, 106449000, 106449128, 106449199, 106449371, 106449535, 106450296, 106450340, 106453998, 106454748, 106454854, 111197941, 111198839, 111199508, 111201287, 111201481, 111202982, 111205063, 111205825, 111205886, 111207238, 111213093, 111213385, 111213387, 111213831, 111214600, 111214601, 111214692, 125575326, 125576182, 125577772, 125577868, 125580501, 125582430, 125585467, 125585707, 125587591, 125589241, 125589270, 125589997, 125593022, 125593190, 125607987, 125608259, 125609025, 125609855; peroxiredoxin 6: 106360598, 106451802.
  Coniferyl alcohol <=> 5-Hydroxyconiferyl alcohol. Coniferyl alcohol + NADPH + H+ + Oxygen <=> 5-Hydroxyconiferyl alcohol + NADP+ + H2O (R06573, EC 1.14.13.-). Catalysed by ferulate-5-hydroxylase: 106349492, 106350027, 106369989, 106408604, 106410739, 106448204, 106451620, 111207882.
  Caffeic aldehyde <=> Coniferyl aldehyde. Caffeic aldehyde + S-Adenosyl-L-methionine <=> Coniferyl aldehyde + S-Adenosyl-L-homocysteine (R06574, EC 2.1.1.68). Catalysed by caffeic acid 3-O-methyltransferase / acetylserotonin O-methyltransferase / flavone 3'-O-methyltransferase: 106356003, 106373206, 106374490, 106383910, 106385406, 106392944, 106409594, 106418605, 106432400, 106434499, 106434512, 106437132, 106437143, 106437536, 106444684, 111205367.
  Coniferyl aldehyde <=> Ferulate. Coniferyl aldehyde + H2O + NAD+ <=> Ferulate + NADH + H+ (R05700, EC 1.2.1.68). Catalysed by coniferyl-aldehyde dehydrogenase: 106361781, 106361782, 106361783, 111204574.
  Coniferyl aldehyde <=> Ferulate. Coniferyl aldehyde + H2O + NADP+ <=> Ferulate + NADPH + H+ (R05701, EC 1.2.1.68). Catalysed by coniferyl-aldehyde dehydrogenase: 106361781, 106361782, 106361783, 111204574.
  4-Coumaryl alcohol <=> 4-Hydroxycinnamyl alcohol 4-D-glucoside. UDP-glucose + 4-Coumaryl alcohol <=> UDP + 4-Hydroxycinnamyl alcohol 4-D-glucoside (R04005, EC 2.4.1.111). Catalysed by coniferyl-alcohol glucosyltransferase: 106351495, 106351951, 106356156, 106356363, 106357659, 106364155, 106369801, 106374573, 106376570, 106395122, 106425653, 106425662, 106440007, 106444312.
